Chlamydophila pneumoniae AR39 SEED model (ModelSEED/ProjectNotebooks): MLST
Organism: Chlamydia pneumoniae AR39
3 reactions and 2 genes.

reaction | equation | compartment | EC | gene rule | PMID
rxn00239: ATP:(d)GMP phosphotransferase | ATP + GMP <-> ADP + GDP | cytosol | 2.7.4.8 | peg.629 | -
rxn00747: D-Glyceraldehyde-3-phosphate ketol-isomerase | Glyceraldehyde3-phosphate <-> Glycerone-phosphate | cytosol | 5.3.1.1 | peg.759 | -
rxn01509: ATP:(d)GMP phosphotransferase | ATP + dGMP <-> ADP + dGDP | cytosol | 2.7.4.8 | peg.629 | -

Genes: peg.629, peg.759